Pathway: Biosynthesis of amino acids - Thermococcus argininiproducens
KEGG pathway thei01230
Organism: Thermococcus argininiproducens (Prokaryotes > Archaea > Methanobacteriota > Thermococcus)
Genes are placed on KEGG's reference pathway by orthology. The organism may not use every step.
Class: Pathway map

This map presents a modular architecture of the biosynthesis pathways of twenty amino acids, which may be viewed as consisting of the core part and its extensions. The core part is the KEGG module for conversion of three-carbon compounds from glyceraldehyde-3P to pyruvate, together with the pathways around serine and glycine. This KEGG module is the most conserved one in the KEGG MODULE database and is found in almost all the completely sequenced genomes. The extensions are the pathways containing the reaction modules RM001, RM033, RM032, and RM002 for biosynthesis of branched-chain amino acids (left) and basic amino acids (bottom), and the pathways for biosynthesis of histidine and aromatic amino acids (top right). It is interesting to note that the so-called essential amino acids that cannot be synthesized in human and other organisms generally appear in these extensions. Furthermore, the bottom extension of basic amino acids appears to be most divergent containing multiple pathways for lysine biosynthesis and multiple gene sets for arginine biosynthesis.

Glycolysis, core module involving three-carbon compounds (module M00002, complete in this genome):
1) Glycerone phosphate <=> D-Glyceraldehyde 3-phosphate. D-Glyceraldehyde 3-phosphate <=> Glycerone phosphate (R01015, EC 5.3.1.1). Catalysed by triosephosphate isomerase (TIM): tpiA (K1720_01130).
2) D-Glyceraldehyde 3-phosphate <=> 3-Phospho-D-glyceroyl phosphate. D-Glyceraldehyde 3-phosphate + Orthophosphate + NAD+ <=> 3-Phospho-D-glyceroyl phosphate + NADH + H+ (R01061, EC 1.2.1.59). Catalysed by glyceraldehyde-3-phosphate dehydrogenase (NAD(P)+) (phosphorylating): K1720_07945. Alternatively: D-Glyceraldehyde 3-phosphate + Orthophosphate + NADP+ <=> 3-Phospho-D-glyceroyl phosphate + NADPH + H+ (R01063, EC 1.2.1.59). Catalysed by glyceraldehyde-3-phosphate dehydrogenase (NAD(P)+) (phosphorylating): K1720_07945.
3) 3-Phospho-D-glyceroyl phosphate <=> 3-Phospho-D-glycerate. ATP + 3-Phospho-D-glycerate <=> ADP + 3-Phospho-D-glyceroyl phosphate (R01512, EC 2.7.2.3). Catalysed by phosphoglycerate kinase: pgk (K1720_04125).
- Alternative to steps 2-3: D-Glyceraldehyde 3-phosphate => 3-Phospho-D-glycerate. D-Glyceraldehyde 3-phosphate + H2O + 2 Oxidized ferredoxin <=> 3-Phospho-D-glycerate + 2 H+ + 2 Reduced ferredoxin (R07159, EC 1.2.7.6). Catalysed by glyceraldehyde-3-phosphate dehydrogenase (ferredoxin): K1720_01135.
4) 3-Phospho-D-glycerate <=> 2-Phospho-D-glycerate. 2-Phospho-D-glycerate <=> 3-Phospho-D-glycerate (R01518, EC 5.4.2.11, 5.4.2.12). Catalysed by 2,3-bisphosphoglycerate-dependent phosphoglycerate mutase: K1720_06945; 2,3-bisphosphoglycerate-independent phosphoglycerate mutase: K1720_00060.
5) 2-Phospho-D-glycerate <=> Phosphoenolpyruvate. 2-Phospho-D-glycerate <=> Phosphoenolpyruvate + H2O (R00658, EC 4.2.1.11). Catalysed by enolase 1/2/3: K1720_04795, eno (K1720_07120).
6) Phosphoenolpyruvate => Pyruvate. ATP + Pyruvate <=> ADP + Phosphoenolpyruvate (R00200, EC 2.7.1.40). Catalysed by pyruvate kinase: pyk (K1720_05475).

Threonine biosynthesis, aspartate => homoserine => threonine (module M00018, complete in this genome):
1) L-Aspartate => 4-Phospho-L-aspartate. ATP + L-Aspartate <=> ADP + 4-Phospho-L-aspartate (R00480, EC 2.7.2.4). Catalysed by aspartate kinase: K1720_00575.
2) 4-Phospho-L-aspartate => L-Aspartate 4-semialdehyde. L-Aspartate 4-semialdehyde + Orthophosphate + NADP+ <=> 4-Phospho-L-aspartate + NADPH + H+ (R02291, EC 1.2.1.11). Catalysed by aspartate-semialdehyde dehydrogenase: asd (K1720_00560).
3) L-Aspartate 4-semialdehyde => L-Homoserine. L-Homoserine + NAD+ <=> L-Aspartate 4-semialdehyde + NADH + H+ (R01773, EC 1.1.1.3). Catalysed by homoserine dehydrogenase: K1720_10585. Alternatively: L-Homoserine + NADP+ <=> L-Aspartate 4-semialdehyde + NADPH + H+ (R01775, EC 1.1.1.3). Catalysed by homoserine dehydrogenase: K1720_10585.
4) L-Homoserine => O-Phospho-L-homoserine. ATP + L-Homoserine <=> ADP + O-Phospho-L-homoserine (R01771, EC 2.7.1.39). Catalysed by homoserine kinase: K1720_00570.
5) O-Phospho-L-homoserine => L-Threonine. O-Phospho-L-homoserine + H2O <=> L-Threonine + Orthophosphate (R01466, EC 4.2.3.1). Catalysed by threonine synthase: thrC (K1720_00565), thrC (K1720_00890), K1720_05105, K1720_07645, thrC (K1720_08380).

Serine biosynthesis, glycerate-3P => serine (module M00020, complete in this genome):
1) 3-Phospho-D-glycerate <=> 3-Phosphonooxypyruvate. 3-Phospho-D-glycerate + NAD+ <=> 3-Phosphonooxypyruvate + NADH + H+ (R01513, EC 1.1.1.95). Catalysed by D-3-phosphoglycerate dehydrogenase / 2-oxoglutarate reductase: K1720_08205.
2) 3-Phosphonooxypyruvate <=> O-Phospho-L-serine. O-Phospho-L-serine + 2-Oxoglutarate <=> 3-Phosphonooxypyruvate + L-Glutamate (R04173, EC 2.6.1.52). Catalysed by phosphoserine transaminase: K1720_00095.
3) O-Phospho-L-serine => L-Serine. O-Phospho-L-serine + H2O <=> L-Serine + Orthophosphate (R00582, EC 3.1.3.3). Catalysed by phosphoserine phosphatase: K1720_08590.

Pentose phosphate pathway, archaea, fructose-6P => ribose-5P (module M00580, complete in this genome):
1) D-Fructose 6-phosphate <=> D-arabino-Hex-3-ulose 6-phosphate. D-arabino-Hex-3-ulose 6-phosphate <=> D-Fructose 6-phosphate (R05339, EC 5.3.1.27). Catalysed by 3-hexulose-6-phosphate synthase / 6-phospho-3-hexuloisomerase: hxlA (K1720_05250).
2) D-arabino-Hex-3-ulose 6-phosphate <=> D-Ribulose 5-phosphate. D-Ribulose 5-phosphate + Formaldehyde <=> D-arabino-Hex-3-ulose 6-phosphate (R05338, EC 4.1.2.43). Catalysed by 3-hexulose-6-phosphate synthase / 6-phospho-3-hexuloisomerase: hxlA.
3) D-Ribulose 5-phosphate <=> D-Ribose 5-phosphate. D-Ribose 5-phosphate <=> D-Ribulose 5-phosphate (R01056, EC 5.3.1.6). Catalysed by ribose 5-phosphate isomerase A: rpiA (K1720_07655).

Arginine biosynthesis, ornithine => arginine (module M00844, complete in this genome):
1) Carbamoyl phosphate + L-Ornithine => L-Citrulline. Carbamoyl phosphate + L-Ornithine <=> Orthophosphate + L-Citrulline (R01398, EC 2.1.3.3). Catalysed by ornithine carbamoyltransferase: argF (K1720_00040).
2) L-Citrulline + L-Aspartate => N-(L-Arginino)succinate. ATP + L-Citrulline + L-Aspartate <=> AMP + Diphosphate + N-(L-Arginino)succinate (R01954, EC 6.3.4.5). Catalysed by argininosuccinate synthase: K1720_00585.
3) N-(L-Arginino)succinate => L-Arginine + Fumarate. N-(L-Arginino)succinate <=> Fumarate + L-Arginine (R01086, EC 4.3.2.1). Catalysed by argininosuccinate lyase: argH (K1720_00590).

Cysteine biosynthesis, homocysteine + serine => cysteine (module M00338, complete in this genome):
1) L-Serine + L-Homocysteine => L-Cystathionine. L-Serine + L-Homocysteine <=> L-Cystathionine + H2O (R01290, EC 4.2.1.22). Catalysed by cystathionine beta-synthase: K1720_01260.
2) L-Cystathionine => L-Cysteine. L-Cystathionine + H2O <=> L-Cysteine + Ammonia + 2-Oxobutanoate (R01001, EC 4.4.1.1). Catalysed by cystathionine gamma-lyase: K1720_01265.

Histidine biosynthesis, PRPP => histidine (module M00026, partly present):
1) 5-Phospho-alpha-D-ribose 1-diphosphate => 1-(5-Phospho-D-ribosyl)-ATP. 1-(5-Phospho-D-ribosyl)-ATP + Diphosphate <=> ATP + 5-Phospho-alpha-D-ribose 1-diphosphate (R01071, EC 2.4.2.17). Catalysed by ATP phosphoribosyltransferase: hisG (K1720_06220); ATP phosphoribosyltransferase regulatory subunit: K1720_06225.
2) 1-(5-Phospho-D-ribosyl)-ATP => Phosphoribosyl-AMP. 1-(5-Phospho-D-ribosyl)-ATP + H2O <=> Phosphoribosyl-AMP + Diphosphate (R04035, EC 3.6.1.31). Catalysed by phosphoribosyl-AMP cyclohydrolase / phosphoribosyl-ATP pyrophosphohydrolase: K1720_06190.
3) Phosphoribosyl-AMP => 5-(5-Phospho-D-ribosylaminoformimino)-1-(5-phosphoribosyl)-imidazole-4-carboxamide. Phosphoribosyl-AMP + H2O <=> 5-(5-Phospho-D-ribosylaminoformimino)-1-(5-phosphoribosyl)-imidazole-4-carboxamide (R04037, EC 3.5.4.19). Catalysed by phosphoribosyl-AMP cyclohydrolase / phosphoribosyl-ATP pyrophosphohydrolase: K1720_06190.
4) 5-(5-Phospho-D-ribosylaminoformimino)-1-(5-phosphoribosyl)-imidazole-4-carboxamide <=> N-(5'-Phospho-D-1'-ribulosylformimino)-5-amino-1-(5''-phospho-D-ribosyl)-4-imidazolecarboxamide (R04640, EC 5.3.1.16). Catalysed by phosphoribosylformimino-5-aminoimidazole carboxamide ribotide isomerase: K1720_06200.
5) N-(5'-Phospho-D-1'-ribulosylformimino)-5-amino-1-(5''-phospho-D-ribosyl)-4-imidazolecarboxamide => D-erythro-1-(Imidazol-4-yl)glycerol 3-phosphate. N-(5'-Phospho-D-1'-ribulosylformimino)-5-amino-1-(5''-phospho-D-ribosyl)-4-imidazolecarboxamide + L-Glutamine <=> D-erythro-1-(Imidazol-4-yl)glycerol 3-phosphate + 1-(5'-Phosphoribosyl)-5-amino-4-imidazolecarboxamide + L-Glutamate (R04558, EC 4.3.2.10). Catalysed by imidazole glycerol-phosphate synthase subunit HisF: hisF (K1720_06195); imidazole glycerol-phosphate synthase subunit HisH: hisH (K1720_06205).
6) D-erythro-1-(Imidazol-4-yl)glycerol 3-phosphate => 3-(Imidazol-4-yl)-2-oxopropyl phosphate. D-erythro-1-(Imidazol-4-yl)glycerol 3-phosphate <=> 3-(Imidazol-4-yl)-2-oxopropyl phosphate + H2O (R03457, EC 4.2.1.19). Catalysed by imidazoleglycerol-phosphate dehydratase: hisB (K1720_06210).
7) 3-(Imidazol-4-yl)-2-oxopropyl phosphate => L-Histidinol phosphate. L-Histidinol phosphate + 2-Oxoglutarate <=> 3-(Imidazol-4-yl)-2-oxopropyl phosphate + L-Glutamate (R03243, EC 2.6.1.9). Catalysed by histidinol-phosphate aminotransferase: hisC (K1720_06185).
8) L-Histidinol phosphate => L-Histidinol. Reaction R03013. No gene is listed for this step.
9) L-Histidinol => L-Histidinal. L-Histidinol + NAD+ <=> L-Histidinal + NADH + H+ (R03012, EC 1.1.1.23). Catalysed by histidinol dehydrogenase: hisD (K1720_06215).
10) L-Histidinal => L-Histidine. L-Histidinal + H2O + NAD+ <=> L-Histidine + NADH + H+ (R01163, EC 1.1.1.23). Catalysed by histidinol dehydrogenase: hisD.

Lysine biosynthesis, mediated by LysW, 2-aminoadipate => lysine (module M00031, partly present):
1) L-2-Aminoadipate => LysW-gamma-L-alpha-aminoadipate. Reaction R09775. No gene is listed for this step.
2) LysW-gamma-L-alpha-aminoadipate => LysW-gamma-L-alpha-aminoadipyl 6-phosphate. LysW-gamma-L-alpha-aminoadipate + ATP <=> LysW-gamma-L-alpha-aminoadipyl 6-phosphate + ADP (R09776, EC 2.7.2.17). Catalysed by [amino group carrier protein]-L-2-aminoadipate/L-glutamate 6-kinase: K1720_00625.
3) LysW-gamma-L-alpha-aminoadipyl 6-phosphate => LysW-gamma-L-alpha-aminoadipate 6-semialdehyde. LysW-gamma-L-alpha-aminoadipyl 6-phosphate + NADPH + H+ <=> LysW-gamma-L-alpha-aminoadipate 6-semialdehyde + NADP+ + Orthophosphate (R09777, EC 1.2.1.103). Catalysed by [amino group carrier protein]-6-phospho-L-2-aminoadipate/5-phospho-L-glutamate reductase: argC (K1720_00620).
4) LysW-gamma-L-alpha-aminoadipate 6-semialdehyde => LysW-gamma-L-lysine. LysW-gamma-L-alpha-aminoadipate 6-semialdehyde + L-Glutamate <=> LysW-gamma-L-lysine + 2-Oxoglutarate (R09778, EC 2.6.1.118). Catalysed by [amino-group carrier protein]-gamma-(L-lysyl/L-ornithyl)-L-glutamate aminotransferase: K1720_00630.
5) LysW-gamma-L-lysine => L-Lysine. LysW-gamma-L-lysine + H2O <=> L-Lysine + alpha-Aminoadipate carrier protein LysW (R09779, EC 3.5.1.130). Catalysed by [amino group carrier protein]-lysine/ornithine hydrolase: K1720_00635.

Ornithine biosynthesis, mediated by LysW, glutamate => ornithine (module M00763, partly present):
1) L-Glutamate => LysW-L-glutamate. Reaction R10929. No gene is listed for this step.
2) LysW-L-glutamate => LysW-L-glutamyl 5-phosphate. LysW-L-glutamate + ATP <=> LysW-L-glutamyl 5-phosphate + ADP (R10930, EC 2.7.2.19). Catalysed by [amino group carrier protein]-L-2-aminoadipate/L-glutamate 6-kinase: K1720_00625.
3) LysW-L-glutamyl 5-phosphate => LysW-L-glutamate 5-semialdehyde. LysW-L-glutamyl 5-phosphate + NADPH + H+ <=> LysW-L-glutamate 5-semialdehyde + NADP+ + Orthophosphate (R10931, EC 1.2.1.106). Catalysed by [amino group carrier protein]-6-phospho-L-2-aminoadipate/5-phospho-L-glutamate reductase: argC.
4) LysW-L-glutamate 5-semialdehyde => LysW-L-ornithine. LysW-L-glutamate 5-semialdehyde + L-Glutamate <=> LysW-L-ornithine + 2-Oxoglutarate (R10932, EC 2.6.1.-). Catalysed by [amino-group carrier protein]-gamma-(L-lysyl/L-ornithyl)-L-glutamate aminotransferase: K1720_00630.
5) LysW-L-ornithine => L-Ornithine. LysW-L-ornithine + H2O <=> L-Ornithine + alpha-Aminoadipate carrier protein LysW (R10933, EC 3.5.1.132). Catalysed by [amino group carrier protein]-lysine/ornithine hydrolase: K1720_00635.

Further reactions:
- L-Aspartate 4-semialdehyde => (2S,4S)-4-Hydroxy-2,3,4,5-tetrahydrodipicolinate. L-Aspartate 4-semialdehyde + Pyruvate <=> (2S,4S)-4-Hydroxy-2,3,4,5-tetrahydrodipicolinate + H2O (R10147, EC 4.3.3.7). Catalysed by 4-hydroxy-tetrahydrodipicolinate synthase: K1720_02410, dapA (K1720_10390).
- N-Succinyl-LL-2,6-diaminoheptanedioate => LL-2,6-Diaminoheptanedioate. N-Succinyl-LL-2,6-diaminoheptanedioate + H2O <=> Succinate + LL-2,6-Diaminoheptanedioate (R02734, EC 3.5.1.18). Catalysed by succinyl-diaminopimelate desuccinylase: K1720_01700, K1720_03920.
- N-Acetyl-L-citrulline => L-Citrulline. N-Acetyl-L-citrulline + H2O <=> Acetate + L-Citrulline (R09107, EC 3.5.1.16). Catalysed by acetylornithine deacetylase: K1720_10450.
- L-Threonine => 2-Oxobutanoate. L-Threonine <=> 2-Oxobutanoate + Ammonia (R00996, EC 4.3.1.19). Catalysed by threonine dehydratase: K1720_07620.
- L-Methionine => S-Adenosyl-L-methionine. Orthophosphate + Diphosphate + S-Adenosyl-L-methionine <=> ATP + L-Methionine + H2O (R00177, EC 2.5.1.6). Catalysed by S-adenosylmethionine synthetase: K1720_08060.
- Indoleglycerol phosphate => L-Tryptophan. L-Serine + Indoleglycerol phosphate <=> L-Tryptophan + D-Glyceraldehyde 3-phosphate + H2O (R02722, EC 4.2.1.20). Catalysed by tryptophan synthase beta chain: K1720_00720.
- N-Acetylornithine => L-Ornithine. N-Acetylornithine + H2O <=> Acetate + L-Ornithine (R00669, EC 3.5.1.16). Catalysed by acetylornithine deacetylase: K1720_10450.
- D-Fructose 1,6-bisphosphate <=> D-Glyceraldehyde 3-phosphate. D-Fructose 1,6-bisphosphate <=> Glycerone phosphate + D-Glyceraldehyde 3-phosphate (R01068, EC 4.1.2.13). Catalysed by fructose 1,6-bisphosphate aldolase/phosphatase: K1720_01140; fructose-bisphosphate aldolase, class I: K1720_04225.
- (S)-1-Pyrroline-5-carboxylate => L-Proline. L-Proline + NADP+ <=> (S)-1-Pyrroline-5-carboxylate + NADPH + H+ (R01251, EC 1.5.1.2). Catalysed by pyrroline-5-carboxylate reductase: proC (K1720_06175).
- Phenylpyruvate => L-Phenylalanine. L-Phenylalanine + 2-Oxoglutarate <=> Phenylpyruvate + L-Glutamate (R00694, EC 2.6.1.1, 2.6.1.9). Catalysed by aspartate aminotransferase: K1720_09755; histidinol-phosphate aminotransferase: hisC.
- 3-(4-Hydroxyphenyl)pyruvate => L-Tyrosine. L-Tyrosine + 2-Oxoglutarate <=> 3-(4-Hydroxyphenyl)pyruvate + L-Glutamate (R00734, EC 2.6.1.1, 2.6.1.9). Catalysed by aspartate aminotransferase: K1720_09755; histidinol-phosphate aminotransferase: hisC.
- D-Ribose 5-phosphate => 5-Phospho-alpha-D-ribose 1-diphosphate. ATP + D-Ribose 5-phosphate <=> AMP + 5-Phospho-alpha-D-ribose 1-diphosphate (R01049, EC 2.7.6.1). Catalysed by ribose-phosphate pyrophosphokinase: K1720_03640.
- Pyruvate => Oxaloacetate. ATP + Pyruvate + HCO3- <=> ADP + Orthophosphate + Oxaloacetate (R00344, EC 6.4.1.1). Catalysed by pyruvate carboxylase subunit B: oadA (K1720_04230).
- L-Aspartate <=> Oxaloacetate. L-Aspartate + 2-Oxoglutarate <=> Oxaloacetate + L-Glutamate (R00355, EC 2.6.1.1). Catalysed by aspartate aminotransferase: K1720_09755.
- L-Aspartate => L-Asparagine. ATP + L-Aspartate + L-Glutamine + H2O <=> AMP + Diphosphate + L-Asparagine + L-Glutamate (R00578, EC 6.3.5.4). Catalysed by asparagine synthase (glutamine-hydrolysing): asnB (K1720_10135).
- L-Glutamate => L-Glutamine. ATP + L-Glutamate + Ammonia <=> ADP + Orthophosphate + L-Glutamine (R00253, EC 6.3.1.2). Catalysed by glutamine synthetase: glnA (K1720_01615).
- L-Glutamine => L-Glutamate. 2 L-Glutamate + NADP+ <=> L-Glutamine + 2-Oxoglutarate + NADPH + H+ (R00114, EC 1.4.1.13). Catalysed by glutamate synthase (NADPH) small chain: gltA (K1720_07820).
- Glycine <=> L-Serine. 5,10-Methylenetetrahydrofolate + Glycine + H2O <=> Tetrahydrofolate + L-Serine (R00945, EC 2.1.2.1). Catalysed by glycine hydroxymethyltransferase: K1720_06240.
- L-Serine => Pyruvate. L-Serine <=> Pyruvate + Ammonia (R00220, EC 4.3.1.19). Catalysed by threonine dehydratase: K1720_07620.
- D-Fructose 6-phosphate <=> D-Fructose 1,6-bisphosphate. ADP + D-Fructose 6-phosphate <=> AMP + D-Fructose 1,6-bisphosphate (R05805, EC 2.7.1.146). Catalysed by ADP-dependent phosphofructokinase/glucokinase: K1720_04385, pfkC (K1720_09185).
- (S)-1-Pyrroline-5-carboxylate => L-Proline. L-Proline + NAD+ <=> (S)-1-Pyrroline-5-carboxylate + NADH + H+ (R01248, EC 1.5.1.2). Catalysed by pyrroline-5-carboxylate reductase: proC.
- L-Histidinol => L-Histidine. L-Histidinol + 2 NAD+ + H2O <=> L-Histidine + 2 NADH + 2 H+ (R01158, EC 1.1.1.23). Catalysed by histidinol dehydrogenase: hisD.

Modules complete in this genome:
- Serine biosynthesis, glycerate-3P => serine (M00020)
- Cysteine biosynthesis, homocysteine + serine => cysteine (M00338)
- Glycolysis, core module involving three-carbon compounds (M00002)
- PRPP biosynthesis, ribose-5P => PRPP (M00005)
- Threonine biosynthesis, aspartate => homoserine => threonine (M00018)
- Pentose phosphate pathway, archaea, fructose-6P => ribose-5P (M00580)
- Arginine biosynthesis, ornithine => arginine (M00844)
